Pathway: Peptidoglycan biosynthesis - Brucella ceti TE10759-12
KEGG pathway bcet00550
Organism: Brucella ceti TE10759-12 (Prokaryotes > Bacteria > Alphaproteobacteria > Brucella)
The steps and any description are KEGG's general ones. This genome's genes are matched to them by orthology.
Only part of this genome's gene assignments is listed here.
Class: Metabolism > Glycan biosynthesis and metabolism

Peptidoglycan is a macromolecule made of long aminosugar strands cross-linked by short peptides. It forms the cell wall in bacteria surrounding the cytoplasmic membrane. The glycan strands are typically comprised of repeating N-acetylglucosamine (GlcNAc) and N-acetylmuramic acid (MurNAc) disaccharides. Each MurNAc is linked to a peptide of three to five amino acid residues. Disaccharide subunits are first assembled on the cytoplasmic side of the bacterial membrane on a polyisoprenoid anchor (lipid I and II). Polymerization of disaccharide subunits by transglycosylases and cross-linking of glycan strands by transpeptidases occur on the other side of the membrane. Bacterial cell wall biosynthesis inhibitors form a major class of antibiotics.

## Reactions
UDP-N-acetyl-alpha-D-glucosamine => UDP-N-acetyl-3-(1-carboxyvinyl)-D-glucosamine. Phosphoenolpyruvate + UDP-N-acetyl-alpha-D-glucosamine <=> UDP-N-acetyl-3-(1-carboxyvinyl)-D-glucosamine + Orthophosphate (R00660, EC 2.5.1.7). Catalysed by UDP-N-acetylglucosamine 1-carboxyvinyltransferase: V910_101690.
UDP-N-acetyl-3-(1-carboxyvinyl)-D-glucosamine => UDP-N-acetylmuramate. UDP-N-acetylmuramate + NAD+ <=> UDP-N-acetyl-3-(1-carboxyvinyl)-D-glucosamine + NADH + H+ (R03191, EC 1.3.1.98). Catalysed by UDP-N-acetylmuramate dehydrogenase: V910_100572.
UDP-N-acetylmuramate => UDP-N-acetylmuramoyl-L-alanine. ATP + UDP-N-acetylmuramate + L-Alanine <=> ADP + Orthophosphate + UDP-N-acetylmuramoyl-L-alanine (R03193, EC 6.3.2.8). Catalysed by UDP-N-acetylmuramate--alanine ligase: V910_100571.
UDP-N-acetylmuramoyl-L-alanine => UDP-N-acetylmuramoyl-L-alanyl-D-glutamate. ATP + UDP-N-acetylmuramoyl-L-alanine + D-Glutamate <=> ADP + Orthophosphate + UDP-N-acetylmuramoyl-L-alanyl-D-glutamate (R02783, EC 6.3.2.9). Catalysed by UDP-N-acetylmuramoylalanine--D-glutamate ligase: V910_100568.
UDP-N-acetylmuramoyl-L-alanyl-gamma-D-glutamyl-L-lysine + D-Alanyl-D-alanine => UDPMurNAc(oyl-L-Ala-D-gamma-Glu-L-Lys-D-Ala-D-Ala). ATP + UDP-N-acetylmuramoyl-L-alanyl-gamma-D-glutamyl-L-lysine + D-Alanyl-D-alanine <=> ADP + Orthophosphate + UDPMurNAc(oyl-L-Ala-D-gamma-Glu-L-Lys-D-Ala-D-Ala) (R04573, EC 6.3.2.10). Catalysed by UDP-N-acetylmuramoyl-tripeptide--D-alanyl-D-alanine ligase: V910_100566.
UDPMurNAc(oyl-L-Ala-D-gamma-Glu-L-Lys-D-Ala-D-Ala) + di-trans,poly-cis-Undecaprenyl phosphate => MurAc(oyl-L-Ala-D-gamma-Glu-L-Lys-D-Ala-D-Ala)-diphospho-undecaprenol. UDPMurNAc(oyl-L-Ala-D-gamma-Glu-L-Lys-D-Ala-D-Ala) + di-trans,poly-cis-Undecaprenyl phosphate <=> UMP + MurAc(oyl-L-Ala-D-gamma-Glu-L-Lys-D-Ala-D-Ala)-diphospho-undecaprenol (R05629, EC 2.7.8.13). Catalysed by phospho-N-acetylmuramoyl-pentapeptide-transferase: V910_100567.
MurAc(oyl-L-Ala-D-gamma-Glu-L-Lys-D-Ala-D-Ala)-diphospho-undecaprenol => Undecaprenyl-diphospho-N-acetylmuramoyl-(N-acetylglucosamine)-L-alanyl-gamma-D-glutamyl-L-lysyl-D-alanyl-D-alanine. MurAc(oyl-L-Ala-D-gamma-Glu-L-Lys-D-Ala-D-Ala)-diphospho-undecaprenol + UDP-N-acetyl-alpha-D-glucosamine <=> Undecaprenyl-diphospho-N-acetylmuramoyl-(N-acetylglucosamine)-L-alanyl-gamma-D-glutamyl-L-lysyl-D-alanyl-D-alanine + UDP (R05662, EC 2.4.1.227). Catalysed by UDP-N-acetylglucosamine--N-acetylmuramyl-(pentapeptide) pyrophosphoryl-undecaprenol N-acetylglucosamine transferase: murG (V910_100570).
UDP-N-acetylmuramoyl-L-alanyl-D-glutamate => UDP-N-acetylmuramoyl-L-alanyl-gamma-D-glutamyl-meso-2,6-diaminopimelate. ATP + UDP-N-acetylmuramoyl-L-alanyl-D-glutamate + meso-2,6-Diaminoheptanedioate <=> ADP + Orthophosphate + UDP-N-acetylmuramoyl-L-alanyl-gamma-D-glutamyl-meso-2,6-diaminopimelate (R02788, EC 6.3.2.13). Catalysed by UDP-N-acetylmuramoyl-L-alanyl-D-glutamate--2,6-diaminopimelate ligase: murE (V910_100565).
UDP-N-acetylmuramoyl-L-alanyl-gamma-D-glutamyl-meso-2,6-diaminopimelate + D-Alanyl-D-alanine => UDP-N-acetylmuramoyl-L-alanyl-D-glutamyl-6-carboxy-L-lysyl-D-alanyl-D-alanine. ATP + UDP-N-acetylmuramoyl-L-alanyl-gamma-D-glutamyl-meso-2,6-diaminopimelate + D-Alanyl-D-alanine <=> ADP + Orthophosphate + UDP-N-acetylmuramoyl-L-alanyl-D-glutamyl-6-carboxy-L-lysyl-D-alanyl-D-alanine (R04617, EC 6.3.2.10). Catalysed by UDP-N-acetylmuramoyl-tripeptide--D-alanyl-D-alanine ligase: V910_100566.
UDP-N-acetylmuramoyl-L-alanyl-D-glutamyl-6-carboxy-L-lysyl-D-alanyl-D-alanine + di-trans,poly-cis-Undecaprenyl phosphate => Undecaprenyl-diphospho-N-acetylmuramoyl-L-alanyl-D-glutamyl-meso-2,6-diaminopimeloyl-D-alanyl-D-alanine. UDP-N-acetylmuramoyl-L-alanyl-D-glutamyl-6-carboxy-L-lysyl-D-alanyl-D-alanine + di-trans,poly-cis-Undecaprenyl phosphate <=> UMP + Undecaprenyl-diphospho-N-acetylmuramoyl-L-alanyl-D-glutamyl-meso-2,6-diaminopimeloyl-D-alanyl-D-alanine (R05630, EC 2.7.8.13). Catalysed by phospho-N-acetylmuramoyl-pentapeptide-transferase: V910_100567.
Undecaprenyl-diphospho-N-acetylmuramoyl-L-alanyl-D-glutamyl-meso-2,6-diaminopimeloyl-D-alanyl-D-alanine => Undecaprenyl-diphospho-N-acetylmuramoyl-(N-acetylglucosamine)-L-alanyl-D-glutamyl-meso-2,6-diaminopimeloyl-D-alanyl-D-alanine. Undecaprenyl-diphospho-N-acetylmuramoyl-L-alanyl-D-glutamyl-meso-2,6-diaminopimeloyl-D-alanyl-D-alanine + UDP-N-acetyl-alpha-D-glucosamine <=> Undecaprenyl-diphospho-N-acetylmuramoyl-(N-acetylglucosamine)-L-alanyl-D-glutamyl-meso-2,6-diaminopimeloyl-D-alanyl-D-alanine + UDP (R05032, EC 2.4.1.227). Catalysed by UDP-N-acetylglucosamine--N-acetylmuramyl-(pentapeptide) pyrophosphoryl-undecaprenol N-acetylglucosamine transferase: murG.
UDP-N-acetyl-3-(1-carboxyvinyl)-D-glucosamine => UDP-N-acetylmuramate. UDP-N-acetylmuramate + NADP+ <=> UDP-N-acetyl-3-(1-carboxyvinyl)-D-glucosamine + NADPH + H+ (R03192, EC 1.3.1.98). Catalysed by UDP-N-acetylmuramate dehydrogenase: V910_100572.
D-Alanine <=> D-Alanyl-D-alanine. ATP + 2 D-Alanine <=> ADP + Orthophosphate + D-Alanyl-D-alanine (R01150, EC 6.3.2.4). Catalysed by D-alanine-D-alanine ligase: ddl_1 (V910_100573), ddl_2 (V910_100725).
trans,trans-Farnesyl diphosphate => di-trans,poly-cis-Undecaprenyl diphosphate. trans,trans-Farnesyl diphosphate + 8 Isopentenyl diphosphate <=> di-trans,poly-cis-Undecaprenyl diphosphate + 8 Diphosphate (R06447, EC 2.5.1.31). Catalysed by undecaprenyl diphosphate synthase: V910_100831.
di-trans,poly-cis-Undecaprenyl diphosphate => di-trans,poly-cis-Undecaprenyl phosphate. di-trans,poly-cis-Undecaprenyl diphosphate + H2O <=> di-trans,poly-cis-Undecaprenyl phosphate + Orthophosphate (R05627, EC 3.6.1.27). Catalysed by undecaprenyl-diphosphatase: V910_200251.

## Other genes on the map
V910_100564: cell division protein FtsI [K03587; EC 3.4.16.4]
V910_100569: cell division protein FtsW [K03588; EC 2.4.99.28]
mtgA (V910_100260): monofunctional biosynthetic peptidoglycan transglycosylase [K03814; EC 2.4.99.28]
V910_101068: glycosyl transferase family protein [K05366; EC 2.4.99.28, 3.4.16.4]
V910_101854: glycosyl transferase family protein [K05366; EC 2.4.99.28, 3.4.16.4]
V910_100817: D-alanyl-D-alanine carboxypeptidase [K07258; EC 3.4.16.4]
V910_100997: serine-type D-Ala-D-Ala carboxypeptidase [K07258; EC 3.4.16.4]
